One subsystem of AGORA 1.03 Anaerostipes hadrus DSM 3319, a genome-scale metabolic model of Anaerostipes hadrus DSM 3319: 108 reactions and 10 genes.

1. 3-oxoacyl-[acyl-carrier-protein] synthase (n-C10:0), EC 2.3.1.86
   H+ + Malonyl-[acyl-carrier protein] + Octanoyl-ACP (n-C8:0ACP) -> 3-Oxodecanoyl-[acyl-carrier protein] + acyl carrier protein + CO2  (cytosol)
   Genes: g.32259.CDS.434 and g.32259.CDS.1705

2. 3-oxoacyl-[acyl-carrier-protein] reductase (n-C10:0), EC 1.1.1.100, 2.3.1.-, 2.3.1.85
   3-Oxodecanoyl-[acyl-carrier protein] + H+ + NADPH <-> (R)-3-Hydroxydecanoyl-[acyl-carrier protein] + NADP+  (cytosol)
   Genes: g.32259.CDS.601 or g.32259.CDS.2544 or g.32259.CDS.1005 or g.32259.CDS.2568

3. acyl-[acyl-carrier-protein] synthetase  (n-C12:0), EC 6.2.1.
   acyl carrier protein + ATP + laurate -> AMP + Dodecanoyl-ACP (n-C12:0ACP) + Diphosphate  (cytosol)

4. 3-oxoacyl-[acyl-carrier-protein] synthase (n-C14:0), EC 2.3.1.86
   Dodecanoyl-ACP (n-C12:0ACP) + H+ + Malonyl-[acyl-carrier protein] -> 3-Oxotetradecanoyl-[acyl-carrier protein] + acyl carrier protein + CO2  (cytosol)
   Genes: g.32259.CDS.434 and g.32259.CDS.1705

5. 3-oxoacyl-[acyl-carrier-protein] reductase (n-C14:0), EC 1.1.1.100, 2.3.1.-, 2.3.1.85
   3-Oxotetradecanoyl-[acyl-carrier protein] + H+ + NADPH <-> (R)-3-Hydroxytetradecanoyl-[acyl-carrier protein] + NADP+  (cytosol)
   Genes: g.32259.CDS.601 or g.32259.CDS.2544 or g.32259.CDS.1005 or g.32259.CDS.2568

6. 10-methyl-undecanoyl-ACPmalonyl-[acyl-carrier-protein] C-acyltransferase (decarboxylating)
   10-methyl-undecanoyl-ACP + H+ + Malonyl-[acyl-carrier protein] -> 12-methyl-3-oxo-tridecanoyl-ACP + acyl carrier protein + CO2  (cytosol)
   Genes: g.32259.CDS.434 and g.32259.CDS.1705

7. 12-methyl-3-oxo-tridecanoyl-ACPNADP+ oxidoreductase
   12-methyl-3-oxo-tridecanoyl-ACP + H+ + NADPH <-> 12-methyl-3-hydroxy-tridecanoyl-ACP + NADP+  (cytosol)
   Genes: g.32259.CDS.601 or g.32259.CDS.2544 or g.32259.CDS.1005 or g.32259.CDS.2568

8. 3-oxoacyl-[acyl-carrier-protein] synthase (n-C12:0), EC 2.3.1.86
   Decanoyl-ACP (n-C10:0ACP) + H+ + Malonyl-[acyl-carrier protein] -> 3-Oxododecanoyl-[acyl-carrier protein] + acyl carrier protein + CO2  (cytosol)
   Genes: g.32259.CDS.434 and g.32259.CDS.1705

9. 3-oxoacyl-[acyl-carrier-protein] reductase (n-C12:0), EC 1.1.1.100, 2.3.1.-, 2.3.1.85
   3-Oxododecanoyl-[acyl-carrier protein] + H+ + NADPH <-> (R)-3-Hydroxydodecanoyl-[acyl-carrier protein] + NADP+  (cytosol)
   Genes: g.32259.CDS.601 or g.32259.CDS.2544 or g.32259.CDS.1005 or g.32259.CDS.2568

10. 12-methyl-tridecanoyl-ACPmalonyl-[acyl-carrier-protein] C-acyltransferase (decarboxylating)
   12-methyl-tridecanoyl-ACP + H+ + Malonyl-[acyl-carrier protein] -> 14-methyl-3-oxo-pentadecanoyl-ACP + acyl carrier protein + CO2  (cytosol)
   Genes: g.32259.CDS.434 and g.32259.CDS.1705

11. 14-methyl-3-oxo-pentadecanoyl-ACPNADP+ oxidoreductase
   14-methyl-3-oxo-pentadecanoyl-ACP + H+ + NADPH <-> 14-methyl-3-hydroxy-pentadecanoyl-ACP + NADP+  (cytosol)
   Genes: g.32259.CDS.601 or g.32259.CDS.2544 or g.32259.CDS.1005 or g.32259.CDS.2568

12. 3-oxoacyl-[acyl-carrier-protein] synthase (n-C16:0), EC 2.3.1.86
   H+ + Malonyl-[acyl-carrier protein] + Myristoyl-ACP (n-C14:0ACP) -> 3-Oxohexadecanoyl-[acyl-carrier protein] + acyl carrier protein + CO2  (cytosol)
   Genes: g.32259.CDS.434 and g.32259.CDS.1705

13. 3-oxoacyl-[acyl-carrier-protein] reductase (n-C16:0), EC 1.1.1.100, 2.3.1.-, 2.3.1.85
   3-Oxohexadecanoyl-[acyl-carrier protein] + H+ + NADPH <-> R-3-hydroxypalmitoyl-[acyl-carrier protein] + NADP+  (cytosol)
   Genes: g.32259.CDS.601 or g.32259.CDS.2544 or g.32259.CDS.1005 or g.32259.CDS.2568

14. 3-oxoacyl-[acyl-carrier-protein] synthase (n-C18:0), EC 2.3.1.41
   H+ + Malonyl-[acyl-carrier protein] + Palmitoyl-ACP (n-C16:0ACP) -> 3-Oxooctadecanoyl-[acyl-carrier protein] + acyl carrier protein + CO2  (cytosol)
   Genes: g.32259.CDS.434 and g.32259.CDS.1705

15. 3-oxoacyl-[acyl-carrier-protein] reductase (n-C18:0), EC 1.1.1.100
   3-Oxooctadecanoyl-[acyl-carrier protein] + H+ + NADPH <-> (R)-3-Hydroxyoctadecanoyl-[acyl-carrier protein] + NADP+  (cytosol)
   Genes: g.32259.CDS.601 or g.32259.CDS.2544 or g.32259.CDS.1005 or g.32259.CDS.2568

16. 2-methylpropionyl-ACPmalonyl-[acyl-carrier-protein] C-acyltransferase (decarboxylating)
   2-methylpropionyl-ACP,isobutyryl-ACP + H+ + Malonyl-[acyl-carrier protein] -> 4-methyl-3-oxo-pentanoyl-ACP + acyl carrier protein + CO2  (cytosol)
   Genes: g.32259.CDS.434 and g.32259.CDS.1705

17. 4-methyl-3-oxo-pentanoyl-ACPNADP+ oxidoreductase
   4-methyl-3-oxo-pentanoyl-ACP + H+ + NADPH <-> 4-methyl-3-hydroxy-pentanoyl-ACP + NADP+  (cytosol)
   Genes: g.32259.CDS.601 or g.32259.CDS.2544 or g.32259.CDS.1005 or g.32259.CDS.2568

18. 3-methylbutanoyl-ACPmalonyl-[acyl-carrier-protein] C-acyltransferase (decarboxylating)
   3-methylbutanoyl-ACP,isovaleryl-ACP + H+ + Malonyl-[acyl-carrier protein] -> 5-methyl-3-oxo-hexanoyl-ACP + acyl carrier protein + CO2  (cytosol)
   Genes: g.32259.CDS.434 and g.32259.CDS.1705

19. 5-methyl-3-oxo-hexanoyl-ACPNADP+ oxidoreductase
   5-methyl-3-oxo-hexanoyl-ACP + H+ + NADPH <-> 5-methyl-3-hydroxy-hexanoyl-ACP + NADP+  (cytosol)
   Genes: g.32259.CDS.601 or g.32259.CDS.2544 or g.32259.CDS.1005 or g.32259.CDS.2568

20. 5-methyl-3-hydroxy-hexanoyl-ACP hydro-lyase
   5-methyl-3-hydroxy-hexanoyl-ACP -> 5-methyl-trans-hex-2-enoyl-ACP + H2O  (cytosol)

21. 5mthex2eACP[c][e]:nad[c]P+ oxidoreductase (A-specific)
   5-methyl-trans-hex-2-enoyl-ACP + H+ + NADPH -> 5-methyl-hexanoyl-ACP + NADP+  (cytosol)

22. 5-methyl-hexanoyl-ACPmalonyl-[acyl-carrier-protein] C-acyltransferase (decarboxylating)
   5-methyl-hexanoyl-ACP + H+ + Malonyl-[acyl-carrier protein] -> 7-methyl-3-oxo-octanoyl-ACP + acyl carrier protein + CO2  (cytosol)
   Genes: g.32259.CDS.434 and g.32259.CDS.1705

23. 7-methyl-3-oxo-octanoyl-ACPNADP+ oxidoreductase
   7-methyl-3-oxo-octanoyl-ACP + H+ + NADPH <-> 7-methyl-3-hydroxy-octanoyl-ACP + NADP+  (cytosol)
   Genes: g.32259.CDS.601 or g.32259.CDS.2544 or g.32259.CDS.1005 or g.32259.CDS.2568

24. 7-methyl-3-hydroxy-octanoyl-ACP hydro-lyase
   7-methyl-3-hydroxy-octanoyl-ACP -> 7-methyl-trans-oct-2-enoyl-ACP + H2O  (cytosol)

25. 7mtoct2eACP[c][e]:nad[c]P+ oxidoreductase (A-specific)
   7-methyl-trans-oct-2-enoyl-ACP + H+ + NADPH -> 7-methyl-octanoyl-ACP + NADP+  (cytosol)

26. 7-methyl-octanoyl-ACPmalonyl-[acyl-carrier-protein] C-acyltransferase (decarboxylating)
   7-methyl-octanoyl-ACP + H+ + Malonyl-[acyl-carrier protein] -> 9-methyl-3-oxo-decanoyl-ACP + acyl carrier protein + CO2  (cytosol)
   Genes: g.32259.CDS.434 and g.32259.CDS.1705

27. 9-methyl-3-oxo-decanoyl-ACPNADP+ oxidoreductase
   9-methyl-3-oxo-decanoyl-ACP + H+ + NADPH <-> 9-methyl-3-hydroxy-decanoyl-ACP + NADP+  (cytosol)
   Genes: g.32259.CDS.601 or g.32259.CDS.2544 or g.32259.CDS.1005 or g.32259.CDS.2568

28. 9-methyl-3-hydroxy-decanoyl-ACP hydro-lyase
   9-methyl-3-hydroxy-decanoyl-ACP -> 9-methyl-trans-dec-2-enoyl-ACP + H2O  (cytosol)

29. 9mtdec2eACP[c][e]:nad[c]P+ oxidoreductase (A-specific
   9-methyl-trans-dec-2-enoyl-ACP + H+ + NADPH -> 9-methyl-decanoyl-ACP + NADP+  (cytosol)

30. 9-methyl-decanoyl-ACPmalonyl-[acyl-carrier-protein] C-acyltransferase (decarboxylating)
   9-methyl-decanoyl-ACP + H+ + Malonyl-[acyl-carrier protein] -> 11-methyl-3-oxo-dodecanoyl-ACP + acyl carrier protein + CO2  (cytosol)
   Genes: g.32259.CDS.434 and g.32259.CDS.1705

31. 11-methyl-3-oxo-dodecanoyl-ACPNADP+ oxidoreductase
   11-methyl-3-oxo-dodecanoyl-ACP + H+ + NADPH <-> 11-methyl-3-hydroxy-dodecanoyl-ACP + NADP+  (cytosol)
   Genes: g.32259.CDS.601 or g.32259.CDS.2544 or g.32259.CDS.1005 or g.32259.CDS.2568

32. 11-methyl-3-hydroxy-dodecanoyl-ACP hydro-lyase
   11-methyl-3-hydroxy-dodecanoyl-ACP -> 11-methyl-trans-dodec-2-enoyl-ACP + H2O  (cytosol)

33. 11-methyl-trans-dodec-2-enoyl-ACPNAD+ oxidoreductase (A-specific)
   11-methyl-trans-dodec-2-enoyl-ACP + H+ + NADH -> 11-methyl-dodecanoyl-ACP + NAD+  (cytosol)

34. 11-methyl-dodecanoyl-ACPmalonyl-[acyl-carrier-protein] C-acyltransferase (decarboxylating)
   11-methyl-dodecanoyl-ACP + H+ + Malonyl-[acyl-carrier protein] -> 13-methyl-3-oxo-tetra-decanoyl-ACP + acyl carrier protein + CO2  (cytosol)
   Genes: g.32259.CDS.434 and g.32259.CDS.1705

35. 13-methyl-3-oxo-tetra-decanoyl-ACPNADP+ oxidoreductase
   13-methyl-3-oxo-tetra-decanoyl-ACP + H+ + NADPH <-> 13-methyl-3-hydroxy-tetra-decanoyl-ACP + NADP+  (cytosol)
   Genes: g.32259.CDS.601 or g.32259.CDS.2544 or g.32259.CDS.1005 or g.32259.CDS.2568

36. 13-methyl-3-hydroxy-tetra-decanoyl-ACP hydro-lyase
   13-methyl-3-hydroxy-tetra-decanoyl-ACP -> 13-methyl-trans-tetra-dec-2-enoyl-ACP + H2O  (cytosol)

37. 13mtmrs2eACP[c][e]:nad[c]P+ oxidoreductase (A-specific)
   13-methyl-trans-tetra-dec-2-enoyl-ACP + H+ + NADPH -> 13-methyl-tetra-decanoyl-ACP + NADP+  (cytosol)

38. 13-methyl-tetra-decanoyl-ACPmalonyl-[acyl-carrier-protein] C-acyltransferase (decarboxylating)
   13-methyl-tetra-decanoyl-ACP + H+ + Malonyl-[acyl-carrier protein] -> 15-methyl-3-oxo-hexa-decanoyl-ACP + acyl carrier protein + CO2  (cytosol)
   Genes: g.32259.CDS.434 and g.32259.CDS.1705

39. 15-methyl-3-oxo-hexa-decanoyl-ACPNADP+ oxidoreductase
   15-methyl-3-oxo-hexa-decanoyl-ACP + H+ + NADPH <-> 15-methyl-3-hydroxy-hexa-decanoyl-ACP + NADP+  (cytosol)
   Genes: g.32259.CDS.601 or g.32259.CDS.2544 or g.32259.CDS.1005 or g.32259.CDS.2568

40. 15-methyl-3-hydroxy-hexa-decanoyl-ACP hydro-lyase
   15-methyl-3-hydroxy-hexa-decanoyl-ACP -> 15-methyl-trans-hexa-dec-2-enoyl-ACP + H2O  (cytosol)

41. 15mtpalm2eACP[c][e]:nad[c]P+ oxidoreductase (A-specific)
   15-methyl-trans-hexa-dec-2-enoyl-ACP + H+ + NADPH -> 15-methyl-hexa-decanoyl-ACP + NADP+  (cytosol)

42. 4-methyl-3-oxo-hexanoyl-ACPmalonyl-[acyl-carrier-protein] C-acyltransferase (decarboxylating)
   2-methylbutanoyl-ACP,2-methylbutyryl-ACP + H+ + Malonyl-[acyl-carrier protein] -> 4-methyl-3-oxo-hexanoyl-ACP + acyl carrier protein + CO2  (cytosol)
   Genes: g.32259.CDS.434 and g.32259.CDS.1705

43. 4-methyl-3-oxo-hexanoyl-ACPNADP+ oxidoreductase
   4-methyl-3-oxo-hexanoyl-ACP + H+ + NADPH <-> 4-methyl-3-hydroxy-hexanoyl-ACP + NADP+  (cytosol)
   Genes: g.32259.CDS.601 or g.32259.CDS.2544 or g.32259.CDS.1005 or g.32259.CDS.2568

44. 4-methyl-3-hydroxy-hexanoyl-ACP hydro-lyase
   4-methyl-3-hydroxy-hexanoyl-ACP -> 4-methyl-trans-hex-2-enoyl-ACP + H2O  (cytosol)

45. 4mthex2eACP[c][e]:nad[c]P+ oxidoreductase (A-specific)
   4-methyl-trans-hex-2-enoyl-ACP + H+ + NADPH -> 4-methyl-hexanoyl-ACP + NADP+  (cytosol)

46. 4-methyl-hexanoyl-ACPmalonyl-[acyl-carrier-protein] C-acyltransferase (decarboxylating)
   4-methyl-hexanoyl-ACP + H+ + Malonyl-[acyl-carrier protein] -> 6-methyl-3-oxo-octanoyl-ACP + acyl carrier protein + CO2  (cytosol)
   Genes: g.32259.CDS.434 and g.32259.CDS.1705

47. 6-methyl-3-oxo-octanoyl-ACPNADP+ oxidoreductase
   6-methyl-3-oxo-octanoyl-ACP + H+ + NADPH <-> 6-methyl-3-hydroxy-octanoyl-ACP + NADP+  (cytosol)
   Genes: g.32259.CDS.601 or g.32259.CDS.2544 or g.32259.CDS.1005 or g.32259.CDS.2568

48. 6-methyl-3-hydroxy-octanoyl-ACP hydro-lyase
   6-methyl-3-hydroxy-octanoyl-ACP -> 6-methyl-trans-oct-2-enoyl-ACP + H2O  (cytosol)

49. 6mtoct2eACP[c][e]:nad[c]P+ oxidoreductase (A-specific)
   6-methyl-trans-oct-2-enoyl-ACP + H+ + NADPH -> 6-methyl-octanoyl-ACP + NADP+  (cytosol)

50. 6-methyl-octanoyl-ACPmalonyl-[acyl-carrier-protein] C-acyltransferase (decarboxylating)
   6-methyl-octanoyl-ACP + H+ + Malonyl-[acyl-carrier protein] -> 8-methyl-3-oxo-decanoyl-ACP + acyl carrier protein + CO2  (cytosol)
   Genes: g.32259.CDS.434 and g.32259.CDS.1705

51. 8-methyl-3-oxo-decanoyl-ACPNADP+ oxidoreductase
   8-methyl-3-oxo-decanoyl-ACP + H+ + NADPH <-> 8-methyl-3-hydroxy-decanoyl-ACP + NADP+  (cytosol)
   Genes: g.32259.CDS.601 or g.32259.CDS.2544 or g.32259.CDS.1005 or g.32259.CDS.2568

52. 8-methyl-3-hydroxy-decanoyl-ACP hydro-lyase
   8-methyl-3-hydroxy-decanoyl-ACP -> 8-methyl-trans-dec-2-enoyl-ACP + H2O  (cytosol)

53. 8mtdec2eACP[c][e]:nad[c]P+ oxidoreductase (A-specific)
   8-methyl-trans-dec-2-enoyl-ACP + H+ + NADPH -> 8-methyl-decanoyl-ACP + NADP+  (cytosol)

54. 8-methyl-decanoyl-ACPmalonyl-[acyl-carrier-protein] C-acyltransferase (decarboxylating)
   8-methyl-decanoyl-ACP + H+ + Malonyl-[acyl-carrier protein] -> 10-methyl-3-oxo-dodecanoyl-ACP + acyl carrier protein + CO2  (cytosol)
   Genes: g.32259.CDS.434 and g.32259.CDS.1705

55. 10-methyl-3-oxo-dodecanoyl-ACPNADP+ oxidoreductase
   10-methyl-3-oxo-dodecanoyl-ACP + H+ + NADPH <-> 10-methyl-3-hydroxy-dodecanoyl-ACP + NADP+  (cytosol)
   Genes: g.32259.CDS.601 or g.32259.CDS.2544 or g.32259.CDS.1005 or g.32259.CDS.2568

56. 10-methyl-3-hydroxy-dodecanoyl-ACP hydro-lyase
   10-methyl-3-hydroxy-dodecanoyl-ACP -> 10-methyl-trans-dodec-2-enoyl-ACP + H2O  (cytosol)

57. 10mtddec2eACP[c][e]:nad[c]P+ oxidoreductase (A-specific)
   10-methyl-trans-dodec-2-enoyl-ACP + H+ + NADPH -> 10-methyl-dodecanoyl-ACP + NADP+  (cytosol)

58. 10-methyl-dodecanoyl-ACPmalonyl-[acyl-carrier-protein] C-acyltransferase (decarboxylating)
   10-methyl-dodecanoyl-ACP + H+ + Malonyl-[acyl-carrier protein] -> 12-methyl-3-oxo-tetra-decanoyl-ACP + acyl carrier protein + CO2  (cytosol)
   Genes: g.32259.CDS.434 and g.32259.CDS.1705

59. 12-methyl-3-oxo-tetra-decanoyl-ACPNADP+ oxidoreductase
   12-methyl-3-oxo-tetra-decanoyl-ACP + H+ + NADPH <-> 12-methyl-3-hydroxy-tetra-decanoyl-ACP + NADP+  (cytosol)
   Genes: g.32259.CDS.601 or g.32259.CDS.2544 or g.32259.CDS.1005 or g.32259.CDS.2568

60. 12-methyl-3-hydroxy-tetra-decanoyl-ACP hydro-lyase
   12-methyl-3-hydroxy-tetra-decanoyl-ACP -> 12-methyl-trans-tetra-dec-2-enoyl-ACP + H2O  (cytosol)

61. 12mtmrs2eACP[c][e]:nad[c]P+ oxidoreductase (A-specific)
   12-methyl-trans-tetra-dec-2-enoyl-ACP + H+ + NADPH -> 12-methyl-tetra-decanoyl-ACP + NADP+  (cytosol)

62. 12-methyl-tetra-decanoyl-ACPmalonyl-[acyl-carrier-protein] C-acyltransferase (decarboxylating)
   12-methyl-tetra-decanoyl-ACP + H+ + Malonyl-[acyl-carrier protein] -> 14-methyl-3-oxo-hexa-decanoyl-ACP + acyl carrier protein + CO2  (cytosol)
   Genes: g.32259.CDS.434 and g.32259.CDS.1705

63. 14-methyl-3-oxo-hexa-decanoyl-ACPNADP+ oxidoreductase
   14-methyl-3-oxo-hexa-decanoyl-ACP + H+ + NADPH <-> 14-methyl-3-hydroxy-hexa-decanoyl-ACP + NADP+  (cytosol)
   Genes: g.32259.CDS.601 or g.32259.CDS.2544 or g.32259.CDS.1005 or g.32259.CDS.2568

64. 14-methyl-3-hydroxy-hexa-decanoyl-ACP hydro-lyase
   14-methyl-3-hydroxy-hexa-decanoyl-ACP -> 14-methyl-trans-hexa-dec-2-enoyl-ACP + H2O  (cytosol)

65. 14mtpalm2eACP[c][e]:nad[c]P+ oxidoreductase (A-specific)
   14-methyl-trans-hexa-dec-2-enoyl-ACP + H+ + NADPH -> 14-methyl-hexa-decanoyl-ACP + NADP+  (cytosol)

66. 4-methyl-pentanoyl-ACPmalonyl-[acyl-carrier-protein] C-acyltransferase (decarboxylating)
   4-methyl-pentanoyl-ACP + H+ + Malonyl-[acyl-carrier protein] -> 6-methyl-3-oxo-heptanoyl-ACP + acyl carrier protein + CO2  (cytosol)
   Genes: g.32259.CDS.434 and g.32259.CDS.1705

67. 6-methyl-3-oxo-heptanoyl-ACPNADP+ oxidoreductase
   6-methyl-3-oxo-heptanoyl-ACP + H+ + NADPH <-> 6-methyl-3-hydroxy-heptanoyl-ACP + NADP+  (cytosol)
   Genes: g.32259.CDS.601 or g.32259.CDS.2544 or g.32259.CDS.1005 or g.32259.CDS.2568

68. 3-oxoacyl-[acyl-carrier-protein] synthase (n-C6:0), EC 2.3.1.86
   Butyryl-ACP (n-C4:0ACP) + H+ + Malonyl-[acyl-carrier protein] -> 3-Oxohexanoyl-[acyl-carrier protein] + acyl carrier protein + CO2  (cytosol)
   Genes: g.32259.CDS.434 and g.32259.CDS.1705

69. 3-oxoacyl-[acyl-carrier-protein] reductase (n-C6:0), EC 1.1.1.100, 2.3.1.-, 2.3.1.85
   3-Oxohexanoyl-[acyl-carrier protein] + H+ + NADPH <-> (R)-3-Hydroxyhexanoyl-[acyl-carrier protein] + NADP+  (cytosol)
   Genes: g.32259.CDS.601 or g.32259.CDS.2544 or g.32259.CDS.1005 or g.32259.CDS.2568

70. 6-methyl-heptanoyl-ACPmalonyl-[acyl-carrier-protein] C-acyltransferase (decarboxylating)
   6-methyl-heptanoyl-ACP + H+ + Malonyl-[acyl-carrier protein] -> 8-methyl-3-oxo-nonanoyl-ACP + acyl carrier protein + CO2  (cytosol)
   Genes: g.32259.CDS.434 and g.32259.CDS.1705

71. 8-methyl-3-oxo-nonanoyl-ACPNADP+ oxidoreductase
   8-methyl-3-oxo-nonanoyl-ACP + H+ + NADPH <-> 8-methyl-3-hydroxy-nonanoyl-ACP + NADP+  (cytosol)
   Genes: g.32259.CDS.601 or g.32259.CDS.2544 or g.32259.CDS.1005 or g.32259.CDS.2568

72. 3-oxoacyl-[acyl-carrier-protein] synthase (n-C8:0), EC 2.3.1.86
   H+ + Hexanoyl-ACP (n-C6:0ACP) + Malonyl-[acyl-carrier protein] -> 3-Oxooctanoyl-[acyl-carrier protein] + acyl carrier protein + CO2  (cytosol)
   Genes: g.32259.CDS.434 and g.32259.CDS.1705

73. 3-oxoacyl-[acyl-carrier-protein] reductase (n-C8:0), EC 1.1.1.100, 2.3.1.-, 2.3.1.85
   3-Oxooctanoyl-[acyl-carrier protein] + H+ + NADPH <-> (R)-3-Hydroxyoctanoyl-[acyl-carrier protein] + NADP+  (cytosol)
   Genes: g.32259.CDS.601 or g.32259.CDS.2544 or g.32259.CDS.1005 or g.32259.CDS.2568

74. 8-methyl-nonanoyl-ACPmalonyl-[acyl-carrier-protein] C-acyltransferase (decarboxylating)
   8-methyl-nonanoyl-ACP + H+ + Malonyl-[acyl-carrier protein] -> 10-methyl-3-oxo-undecanoyl-ACP + acyl carrier protein + CO2  (cytosol)
   Genes: g.32259.CDS.434 and g.32259.CDS.1705

75. 10-methyl-3-oxo-undecanoyl-ACPNADP+ oxidoreductase
   10-methyl-3-oxo-undecanoyl-ACP + H+ + NADPH <-> 10-methyl-3-hydroxy-undecanoyl-ACP + NADP+  (cytosol)
   Genes: g.32259.CDS.601 or g.32259.CDS.2544 or g.32259.CDS.1005 or g.32259.CDS.2568

76. 3-hydroxyacyl-CoA dehydratase (3-hydroxyisobutyryl-CoA), EC 4.2.1.17
   2-Methylprop-2-enoyl-CoA + H2O -> (S)-3-Hydroxyisobutyryl-CoA  (cytosol)
   Genes: g.32259.CDS.154

77. 3-hydroxyacyl-CoA ((R)-3-hydroxybutanoyl-CoA)
   (R)-3-hydroxybutanoyl-CoA(4-) <-> crotonoyl-CoA(4-) + H2O  (cytosol)
   Genes: g.32259.CDS.2415

78. 3-hydroxyacyl-CoA dehydratase (3-hydroxybutanoyl-CoA), EC 4.2.1.150, 4.2.1.17, 4.2.1.55
   (S)-3-hydroxybutanoyl-CoA(4-) <-> crotonoyl-CoA(4-) + H2O  (cytosol)
   Genes: g.32259.CDS.154

79. 2-Methylprop-2-enoyl-CoA (2-Methylbut-2-enoyl-CoA)
   2-methylcrotonoyl-CoA(4-) + H2O <-> (2S,3S)-3-hydroxy-2-methylbutanoyl-CoA(4-)  (cytosol)
   Genes: g.32259.CDS.154

80. 3-hydroxyacyl-CoA dehydrogenase (2-Methylacetoacetyl-CoA), EC 1.1.1.178, 1.1.1.35
   (2S,3S)-3-hydroxy-2-methylbutanoyl-CoA(4-) + NAD+ <-> 2-methylacetoacetyl-CoA(4-) + H+ + NADH  (cytosol)
   Genes: unknown gene and g.32259.CDS.2685

81. fatty-acid--CoA ligase (tetradecanoate)
   ATP + CoA + tetradecanoate (n-C14:0) <-> AMP + Diphosphate + Tetradecanoyl-CoA (n-C14:0CoA)  (cytosol)
   Genes: g.32259.CDS.2540

82. fatty-acid--CoA ligase (hexadecanoate), EC 6.2.1.3
   ATP + CoA + Hexadecanoate (n-C16:0) <-> AMP + Palmitoyl-CoA (n-C16:0CoA) + Diphosphate  (cytosol)
   Genes: g.32259.CDS.2540

83. Fatty-Acid- Coenzyme A Ligase (Hexadecenoate)
   ATP + CoA + Hexadecenoate (n-C16:1) <-> AMP + Hexadecenoyl-CoA (n-C16:1CoA) + Diphosphate  (cytosol)
   Genes: g.32259.CDS.2540

84. fatty-acid--CoA ligase (octadecanoate), EC 6.2.1.3
   ATP + CoA + octadecanoate (n-C18:0) <-> AMP + Diphosphate + Stearoyl-CoA (n-C18:0CoA)  (cytosol)
   Genes: g.32259.CDS.2540

85. fatty-acid--CoA ligase (octadecenoate)
   ATP + CoA + octadecenoate (n-C18:1) <-> AMP + Octadecenoyl-CoA (n-C18:1CoA) + Diphosphate  (cytosol)
   Genes: g.32259.CDS.2540

86. fatty-acid--CoA ligase (ANTEISO15)
   ATP + CoA + Fatty acid (Anteiso-C15:0) <-> fa4coa,Anteiso-C15:0 CoA Anteisopentadecanoyl-CoA + AMP + Diphosphate  (cytosol)
   Genes: g.32259.CDS.2540

87. fatty-acid--CoA ligase (ANTEISO17)
   ATP + CoA + Fatty acid (Anteiso-C17:0) <-> fa12coa,Anteiso-C17:0 CoA Anteisoheptadecanoyl-CoA + AMP + Diphosphate  (cytosol)
   Genes: g.32259.CDS.2540

88. fatty-acid--CoA ligase (ISO14)
   ATP + CoA + Fatty acid (Iso-C14:0) <-> AMP + fa1coa,Iso-C14:0 CoA Isotetradecanoyl-CoA + Diphosphate  (cytosol)
   Genes: g.32259.CDS.2540

89. fatty-acid--CoA ligase (ISO15)
   ATP + CoA + Fatty acid (Iso-C15:0) <-> AMP + fa3coa,Iso-C15:0 CoA Isopentadecanoyl-CoA + Diphosphate  (cytosol)
   Genes: g.32259.CDS.2540

90. fatty-acid--CoA ligase (ISO16)
   ATP + CoA + Fatty acid (iso-C16:0) <-> AMP + fa6coa,Iso-C16:0 CoA Isohexadecanoyl-CoA + Diphosphate  (cytosol)
   Genes: g.32259.CDS.2540

91. fatty-acid--CoA ligase (ISO17)
   ATP + CoA + Fatty acid (Iso-C17:0) <-> AMP + fa11coa, Iso-C17:0 CoA Isoheptadecanoyl-CoA + Diphosphate  (cytosol)
   Genes: g.32259.CDS.2540

92. 3-hydroxyacyl-CoA dehydrogenase (acetoacetyl-CoA), EC 1.1.1.35
   Acetoacetyl-CoA + H+ + NADH <-> (S)-3-hydroxybutanoyl-CoA(4-) + NAD+  (cytosol)
   Genes: unknown gene and g.32259.CDS.2685

93. 3-hydroxyacyl-CoA dehydrogenase (3-oxohexanoyl-CoA), EC 1.1.1.211, 1.1.1.35
   3-Oxohexanoyl-CoA + H+ + NADH <-> (S)-3-Hydroxyhexanoyl-CoA + NAD+  (cytosol)
   Genes: unknown gene and g.32259.CDS.2685

94. 3-hydroxyacyl-CoA dehydratase (3-hydroxyhexanoyl-CoA), EC 4.2.1.17, 4.2.1.74
   (S)-3-Hydroxyhexanoyl-CoA <-> H2O + trans-Hex-2-enoyl-CoA  (cytosol)
   Genes: g.32259.CDS.154

95. 3-hydroxyacyl-CoA dehydrogenase (3-oxooctanoyl-CoA), EC 1.1.1.211, 1.1.1.35
   3-Oxooctanoyl-CoA + H+ + NADH <-> (S)-3-Hydroxyoctanoyl-CoA + NAD+  (cytosol)
   Genes: unknown gene and g.32259.CDS.2685

96. 3-hydroxyacyl-CoA dehydratase (3-hydroxyoctanoyl-CoA), EC 4.2.1.17, 4.2.1.74
   (S)-3-Hydroxyoctanoyl-CoA <-> H2O + trans-Oct-2-enoyl-CoA  (cytosol)
   Genes: g.32259.CDS.154

97. 3-hydroxyacyl-CoA dehydrogenase (3-oxodecanoyl-CoA), EC 1.1.1.211, 1.1.1.35
   3-Oxodecanoyl-CoA + H+ + NADH <-> (S)-3-Hydroxydecanoyl-CoA + NAD+  (cytosol)
   Genes: unknown gene and g.32259.CDS.2685

98. 3-hydroxyacyl-CoA dehydratase (3-hydroxydecanoyl-CoA), EC 4.2.1.17, 4.2.1.74
   (S)-3-Hydroxydecanoyl-CoA <-> trans-Dec-2-enoyl-CoA + H2O  (cytosol)
   Genes: g.32259.CDS.154

99. 3-hydroxyacyl-CoA dehydrogenase (3-oxododecanoyl-CoA), EC 1.1.1.211, 1.1.1.35
   3-Oxododecanoyl-CoA + H+ + NADH <-> (S)-3-Hydroxydodecanoyl-CoA + NAD+  (cytosol)
   Genes: unknown gene and g.32259.CDS.2685

100. 3-hydroxyacyl-CoA dehydratase (3-hydroxydodecanoyl-CoA), EC 4.2.1.17, 4.2.1.74
   (S)-3-Hydroxydodecanoyl-CoA <-> trans-Dodec-2-enoyl-CoA + H2O  (cytosol)
   Genes: g.32259.CDS.154

101. 3-hydroxyacyl-CoA dehydrogenase (3-oxotetradecanoyl-CoA), EC 1.1.1.211, 1.1.1.35
   3-Oxotetradecanoyl-CoA + H+ + NADH <-> (S)-3-Hydroxytetradecanoyl-CoA + NAD+  (cytosol)
   Genes: unknown gene and g.32259.CDS.2685

102. 3-hydroxyacyl-CoA dehydratase (3-hydroxytetradecanoyl-CoA), EC 4.2.1.17, 4.2.1.74
   (S)-3-Hydroxytetradecanoyl-CoA <-> H2O + trans-Tetradec-2-enoyl-CoA  (cytosol)
   Genes: g.32259.CDS.154

103. 3-hydroxyacyl-CoA dehydrogenase (3-oxohexadecanoyl-CoA), EC 1.1.1.211, 1.1.1.35
   3-oxopalmitoyl-CoA(4-) + H+ + NADH <-> (S)-3-Hydroxyhexadecanoyl-CoA + NAD+  (cytosol)
   Genes: unknown gene and g.32259.CDS.2685

104. 3-hydroxyacyl-CoA dehydratase (3-hydroxyhexadecanoyl-CoA), EC 4.2.1.17, 4.2.1.74
   (S)-3-Hydroxyhexadecanoyl-CoA <-> H2O + trans-Hexadec-2-enoyl-CoA  (cytosol)
   Genes: g.32259.CDS.154

105. 3-hydroxyadipyl-CoA dehydrogenase (NADH), EC 1.1.1.157, 1.1.1.35
   (3S)-3-Hydroxyadipyl-CoA + NAD+ -> H+ + NADH + 3-Oxoadipyl-CoA  (cytosol)
   Genes: unknown gene and g.32259.CDS.2685

106. beta-ketoacyl-ACP synthase, EC 2.3.1.-, 2.3.1.179, 2.3.1.180
   Acetyl-ACP + H+ + Malonyl-[acyl-carrier protein] -> acyl carrier protein + Acetoacetyl-ACP + CO2  (cytosol)
   Genes: g.32259.CDS.434 and g.32259.CDS.1705

107. 3-oxoacyl-[acyl-carrier-protein] reductase (n-C4:0), EC 1.1.1.100
   Acetoacetyl-ACP + H+ + NADPH <-> (3R)-3-Hydroxyacyl-[acyl-carrier protein] + NADP+  (cytosol)
   Genes: g.32259.CDS.601 or g.32259.CDS.2544 or g.32259.CDS.1005 or g.32259.CDS.2568

108. 3-hydroxy-palmetoyl-ACP synthesis
   2 H+ + Malonyl-[acyl-carrier protein] + Myristoyl-ACP (n-C14:0ACP) + NADPH -> R-3-hydroxypalmitoyl-[acyl-carrier protein] + acyl carrier protein + CO2 + NADP+  (cytosol)

Subsystem: Fatty acid synthesis